One subsystem of Leptolyngbya_sp.O-77 (paromita98/RECONSTRUCTION-OF-GENOME-SCALE-METABOLIC-MODEL), a genome-scale metabolic model of an organism or community that the file does not name: 4 reactions and 1 gene.

reaction | equation | compartment | EC | gene rule | PMID
zeaxanthin,NADH:oxygen oxidoreductase | H+ + O2 + NADH + Zeaxanthin -> H2O + NAD + Antheraxanthin | cytosol | 1.14.15.21, 1.14.13.90 | NZ_AP017367_1_4635657_4636745 | -
zeaxanthin,NADH:oxygen oxidoreductase | H+ + O2 + NADH + Antheraxanthin -> H2O + NAD + Violaxanthin | cytosol | 1.14.15.21, 1.14.13.90 | NZ_AP017367_1_4635657_4636745 | -
zeaxanthin,NAD(P)H:oxygen oxidoreductase | H+ + O2 + NADPH + Antheraxanthin -> H2O + NADP + Violaxanthin | cytosol | 1.14.15.21, 1.14.13.90 | NZ_AP017367_1_4635657_4636745 | -
zeaxanthin,NADPH:oxygen oxidoreductase | H+ + O2 + NADPH + Zeaxanthin -> H2O + NADP + Antheraxanthin | cytosol | 1.14.15.21, 1.14.13.90 | NZ_AP017367_1_4635657_4636745 | -

Subsystem: violaxanthin, antheraxanthin and zeaxanthin interconversion